One subsystem of AGORA2 Enterococcus sp GMD2E, a genome-scale metabolic model of Enterococcus sp GMD2E, version 2.01: 6 reactions and 4 genes.

reaction | equation | compartment | EC | gene rule | PMID
DCMP Deaminase | dCMP + Water + proton <=> dUMP + Ammonium | cytosol | 3.5.4.12 | GMD2E_RS20215 | -
Deoxycytidine Deaminase | Deoxycytidine + Water + proton => Deoxyuridine + Ammonium | cytosol | 3.5.4.5 | GMD2E_RS18275 | -
DUTP Diphosphatase | dUTP + Water => dUMP + proton + Diphosphate | cytosol | 3.6.1.-, 3.6.1.23, 3.6.1.9 | GMD2E_RS19310 | -
Cytidine Deaminase | Cytidine + Water + proton => Ammonium + Uridine | cytosol | 3.5.4.5 | GMD2E_RS18275 | -
Pyrimidine-Nucleoside Phosphorylase (Uracil) | hydrogenphosphate + Uridine <=> alpha-D-Ribose 1-phosphate + uracil | cytosol | 2.4.2.2, 2.4.2.3 | GMD2E_RS18265 | -
pyrimidine nucleoside phosphorylase cytosine | cytosine + alpha-D-Ribose 1-phosphate <=> Cytidine + hydrogenphosphate | cytosol | 2.4.2.2 | GMD2E_RS18265 | -

Subsystem: Pyrimidine catabolism